One subsystem of C_comes_ATCC27758 (cumbof/muODE), a genome-scale metabolic model of an organism or community that the file does not name: 4 reactions and 3 genes.

1. oxaloacetate carboxy-lyase (pyruvate-forming), EC 4.1.1.112
   H+ + Oxaloacetate → CO2 + Pyruvate  (cytosol)
   Genes: NZ_DS499536_1_9 or NZ_DS499540_1_2 or NZ_DS499551_1_153
   KEGG R00217; MetaNetX MNXR102097

2. D-4-Hydroxy-2-oxoglutarate glyoxylate-lyase, EC 4.1.1.112
   (2R)-2-hydroxy-4-oxopentanedioate ⇌ Pyruvate + Glyoxalate  (cytosol)
   Genes: NZ_DS499540_1_2 or NZ_DS499551_1_153

3. 2-Hydroxyethylenedicarboxylate carboxy-lyase (pyruvate-forming), EC 4.1.1.112
   H+ + enol-Oxaloacetate → CO2 + Pyruvate  (cytosol)
   Genes: NZ_DS499540_1_2 or NZ_DS499551_1_153
   KEGG R00217; MetaNetX MNXR102097

4. methyloxaloacetate carboxy-lyase (2-oxobutanoate-forming), EC 4.1.1.112
   H+ + Methyloxaloacetate → CO2 + 2-Oxobutyrate  (cytosol)
   Genes: NZ_DS499540_1_2 or NZ_DS499551_1_153
   KEGG R00995; MetaNetX MNXR106780

Genes: NZ_DS499536_1_9, NZ_DS499540_1_2, NZ_DS499551_1_153

Subsystem: methylgallate degradation